# Biotin metabolism - Flavobacterium psychrophilum 950106-1/1
KEGG pathway fpq00780
Organism: Flavobacterium psychrophilum 950106-1/1 (Prokaryotes > Bacteria > Bacteroidota > Flavobacterium)
Projected from a reference pathway through KEGG orthologs, so not all of it need apply to this organism.
Class: Metabolism > Metabolism of cofactors and vitamins

Biotin biosynthesis, pimeloyl-ACP/CoA => biotin (module M00123, complete in this genome)
1) Pimeloyl-[acyl-carrier protein] => 8-Amino-7-oxononanoate. Pimeloyl-[acyl-carrier protein] + L-Alanine <=> 8-Amino-7-oxononanoate + Acyl-carrier protein + CO2 (R10124, EC 2.3.1.47). Catalysed by 8-amino-7-oxononanoate synthase: IB65_00530.
2) New starting compound: Pimeloyl-CoA => 8-Amino-7-oxononanoate. Pimeloyl-CoA + L-Alanine <=> 8-Amino-7-oxononanoate + CoA + CO2 (R03210, EC 2.3.1.47). Catalysed by 8-amino-7-oxononanoate synthase: IB65_00530.
3) 8-Amino-7-oxononanoate => 7,8-Diaminononanoate. S-Adenosyl-L-methionine + 8-Amino-7-oxononanoate <=> S-Adenosyl-4-methylthio-2-oxobutanoate + 7,8-Diaminononanoate (R03231, EC 2.6.1.62). Catalysed by adenosylmethionine---8-amino-7-oxononanoate aminotransferase: IB65_11760.
4) 7,8-Diaminononanoate => Dethiobiotin. ATP + 7,8-Diaminononanoate + CO2 <=> ADP + Orthophosphate + Dethiobiotin (R03182, EC 6.3.3.3). Catalysed by dethiobiotin synthetase: IB65_11765.
5) Dethiobiotin => Biotin. Dethiobiotin + Sulfur donor + 2 S-Adenosyl-L-methionine + 2 e- + 2 H+ <=> Biotin + 2 L-Methionine + 2 5'-Deoxyadenosine (R01078, EC 2.8.1.6). Catalysed by biotin synthase: IB65_01070.

Pimeloyl-ACP biosynthesis, BioC-BioH pathway, malonyl-ACP => pimeloyl-ACP (module M00572, partly present)
1) Malonyl-[acyl-carrier protein] => Malonyl-[acp] methyl ester. Reaction R09543. No gene is listed for this step.
2) Malonyl-[acp] methyl ester => 3-Ketoglutaryl-[acp] methyl ester. Malonyl-[acp] methyl ester + Malonyl-[acyl-carrier protein] <=> 3-Ketoglutaryl-[acp] methyl ester + CO2 + Acyl-carrier protein (R10115, EC 2.3.1.179, 2.3.1.41). Catalysed by 3-oxoacyl-[acyl-carrier-protein] synthase I: IB65_11450, IB65_11525; 3-oxoacyl-[acyl-carrier-protein] synthase II: IB65_00905, IB65_11430.
3) 3-Ketoglutaryl-[acp] methyl ester => 3-Hydroxyglutaryl-[acp] methyl ester. 3-Ketoglutaryl-[acp] methyl ester + NADPH + H+ <=> 3-Hydroxyglutaryl-[acp] methyl ester + NADP+ (R10116, EC 1.1.1.100). Catalysed by 3-oxoacyl-[acyl-carrier protein] reductase: IB65_04440, IB65_11530.
4) 3-Hydroxyglutaryl-[acp] methyl ester => Enoylglutaryl-[acp] methyl ester. 3-Hydroxyglutaryl-[acp] methyl ester <=> Enoylglutaryl-[acp] methyl ester + H2O (R10117, EC 4.2.1.59). Catalysed by 3-hydroxyacyl-[acyl-carrier-protein] dehydratase: IB65_11400.
5) Enoylglutaryl-[acp] methyl ester => Glutaryl-[acp] methyl ester. Reaction R10118. No gene is listed for this step.
6) Glutaryl-[acp] methyl ester => 3-Ketopimeloyl-[acp] methyl ester. Glutaryl-[acp] methyl ester + Malonyl-[acyl-carrier protein] <=> 3-Ketopimeloyl-[acp] methyl ester + CO2 + Acyl-carrier protein (R10119, EC 2.3.1.179, 2.3.1.41). Catalysed by 3-oxoacyl-[acyl-carrier-protein] synthase I: IB65_11450, IB65_11525; 3-oxoacyl-[acyl-carrier-protein] synthase II: IB65_00905, IB65_11430.
7) 3-Ketopimeloyl-[acp] methyl ester => 3-Hydroxypimeloyl-[acp] methyl ester. 3-Ketopimeloyl-[acp] methyl ester + NADPH + H+ <=> 3-Hydroxypimeloyl-[acp] methyl ester + NADP+ (R10120, EC 1.1.1.100). Catalysed by 3-oxoacyl-[acyl-carrier protein] reductase: IB65_04440, IB65_11530.
8) 3-Hydroxypimeloyl-[acp] methyl ester => Enoylpimeloyl-[acp] methyl ester. 3-Hydroxypimeloyl-[acp] methyl ester <=> Enoylpimeloyl-[acp] methyl ester + H2O (R10121, EC 4.2.1.59). Catalysed by 3-hydroxyacyl-[acyl-carrier-protein] dehydratase: IB65_11400.
9) Enoylpimeloyl-[acp] methyl ester => Pimeloyl-[acyl-carrier protein] methyl ester. Reaction R10122. No gene is listed for this step.
10) Pimeloyl-[acyl-carrier protein] methyl ester => Pimeloyl-[acyl-carrier protein]. Reaction R09725. No gene is listed for this step.

Further reactions
8-Amino-7-(carboxyamino)nonanoate => Dethiobiotin. 8-Amino-7-(carboxyamino)nonanoate + ATP <=> Dethiobiotin + ADP + Orthophosphate (R12934, EC 6.3.3.3). Catalysed by dethiobiotin synthetase: IB65_11765.
Biotin => Biotinyl-5'-AMP. ATP + Biotin <=> Diphosphate + Biotinyl-5'-AMP (R01074, EC 6.3.4.15). Catalysed by BirA family transcriptional regulator, biotin operon repressor / biotin---[acetyl-CoA-carboxylase] ligase: IB65_02940.
Biotinyl-5'-AMP => Holo-[carboxylase]. Biotinyl-5'-AMP + Apo-[carboxylase] <=> AMP + Holo-[carboxylase] (R05145, EC 6.3.4.15). Catalysed by BirA family transcriptional regulator, biotin operon repressor / biotin---[acetyl-CoA-carboxylase] ligase: IB65_02940.

Modules complete in this genome
Biotin biosynthesis, pimeloyl-ACP/CoA => biotin (M00123)
